One subsystem of EMBL GEMs Pseudomonas aeruginosa PAO1, a genome-scale metabolic model of Pseudomonas aeruginosa PAO1: 9 reactions and 21 genes.
The model file names no subsystems; reactions are grouped by the subsystem or pathway that their identifiers have in BiGG, VMH, KEGG or MetaCyc, so a group may be only a fragment of its pathway.

1. Alanine racemase, EC 5.1.1.1
   L-Alanine <=> D-Alanine  (cytosol)
   Genes: alr [NP_253617_1] or dadX [NP_253989_1]

2. D-Amino acid dehydrogenase, EC 1.4.99.1
   D-Alanine + FAD + H2O => FADH2 + Ammonium + Pyruvate  (cytosol)
   Genes: PA5084 [NP_253771_1] or dadA [NP_253991_1]

3. L-alanine transaminase, EC 2.6.1.2
   2-Oxoglutarate + L-Alanine <=> L-Glutamate + Pyruvate  (cytosol)
   Genes: PA2100 [NP_250790_1] or PA2828 [NP_251518_1] or PA4715 [NP_253403_1] or PA4722 [NP_253410_1]

4. Aspartate transaminase, EC 2.6.1.1
   2-Oxoglutarate + L-Aspartate <=> L-Glutamate + Oxaloacetate  (cytosol)
   Genes: PA0268 [NP_248959_1] or phhC [NP_249561_1] or phnW [NP_250001_1] or PA2897 [NP_251587_1] or PA3798 [NP_252487_1] or PA4722 [NP_253410_1] or aruH [NP_253663_1]

5. Aspartate semialdehyde dehydrogenase  irreversible, EC 1.2.1.11
   4-Phospho-L-aspartate + H+ + NADPH => L-Aspartate 4-semialdehyde + NADP+ + Phosphate  (cytosol)
   Genes: asd [NP_251807_1]

6. L-asparaginase, EC 3.5.1.38
   L-Asparagine + H2O => L-Aspartate + Ammonium  (cytosol)
   Genes: ansA [NP_250943_1]

7. Asparagine synthase (glutamine-hydrolysing), EC 6.3.5.4
   L-Aspartate + ATP + L-Glutamine + H2O => AMP + L-Asparagine + L-Glutamate + H+ + Diphosphate  (cytosol)
   Genes: PA1214 [NP_249905_1] or PA2084 [NP_250774_1] or PA3459 [NP_252149_1]

8. L-aspartate oxidase, EC 1.4.3.2
   L-Aspartate + H2O + O2 => Hydrogen peroxide + Ammonium + Oxaloacetate  (cytosol)
   Genes: nadB [NP_249452_1]

9. L-aspartase, EC 4.3.1.1
   L-Aspartate => Fumarate + Ammonium  (cytosol)
   Genes: aspA [NP_254116_1]

Subsystem: Alanine and Aspartate Metabolism